# Nucleotide excision repair - Agrobacterium sp. RAC06
KEGG pathway agc03420
Organism: Agrobacterium sp. RAC06 (Prokaryotes > Bacteria > Alphaproteobacteria > Agrobacterium)
Projected from a reference pathway through KEGG orthologs, so not all of it need apply to this organism.
Class: Genetic Information Processing > Replication and repair

## Genes
- mfd (BSY240_577): transcription-repair coupling factor [K03723; EC 5.6.2.4]
- uvrA (BSY240_589): excinuclease ABC subunit [K03701]
- uvrB (BSY240_505): excinuclease ABC subunit [K03702]
- uvrC (BSY240_1206): excinuclease ABC subunit [K03703]
